AGORA2 Enterococcus faecalis TX0104: Glycolysis/gluconeogenesis
Organism: Enterococcus faecalis TX0104
29 reactions and 38 genes.

reaction | equation | compartment | EC | gene rule | PMID
6PHBG: 6-phospho-beta-glucosidase | Water + Salicin 6-phosphate → 2-(Hydroxymethyl)phenol + D-Glucose 6-phosphate | cytosol | 3.2.1.86 | 491074.3.peg.107 or 491074.3.peg.1767 or 491074.3.peg.224 or 491074.3.peg.2925 or (491074.3.peg.2943 and 491074.3.peg.2944) or 491074.3.peg.624 or 491074.3.peg.841 | -
G6PI: alpha-D-Glucose 6-phosphate ketol-isomerase | D-Glucose 6-phosphate ⇌ beta-D-glucose 6-phosphate | cytosol | 5.3.1.9 | 491074.3.peg.112 | -
G6PI3: beta-D-Glucose 6-phosphate ketol-isomerase | beta-D-glucose 6-phosphate ⇌ D-Fructose 6-phosphate | cytosol | 5.3.1.9 | 491074.3.peg.112 | -
PFK: Phosphofructokinase | ATP + D-Fructose 6-phosphate → ADP + D-Fructose 1,6-bisphosphate + proton | cytosol | 2.7.1.11 | 491074.3.2091_22.peg | -
FBA: Fructose-Bisphosphate Aldolase | D-Fructose 1,6-bisphosphate ⇌ Dihydroxyacetone phosphate + Glyceraldehyde 3-phosphate | cytosol | 4.1.2.13 | 491074.3.545_5.peg | -
TPI: Triose-Phosphate Isomerase | Dihydroxyacetone phosphate ⇌ Glyceraldehyde 3-phosphate | cytosol | 5.3.1.1 | 491074.3.1660_45.peg | -
GAPD: Glyceraldehyde-3-Phosphate Dehydrogenase | Glyceraldehyde 3-phosphate + Nicotinamide adenine dinucleotide + hydrogenphosphate ⇌ 3-Phospho-D-glyceroyl phosphate + proton + Nicotinamide adenine dinucleotide - reduced | cytosol | 1.2.1.12, 1.2.1.59 | - | -
PGK: Phosphoglycerate Kinase | 3-Phospho-D-glycerate + ATP ⇌ 3-Phospho-D-glyceroyl phosphate + ADP | cytosol | 2.7.2.3 | 491074.3.1661_30.peg | -
FBP: Fructose-Bisphosphatase | D-Fructose 1,6-bisphosphate + Water → D-Fructose 6-phosphate + hydrogenphosphate | cytosol | 3.1.3.11 | 491074.3.127_9.peg | -
PGI: Glucose-6-Phosphate Isomerase | D-Glucose 6-phosphate ⇌ D-Fructose 6-phosphate | cytosol | 5.3.1.9 | 491074.3.112_27.peg | -
PGMT2: phosphoglucomutase | beta D-Glucose 1-phosphate ⇌ beta-D-glucose 6-phosphate | cytosol | 5.4.2.2 | 491074.3.peg.1777 or 491074.3.peg.2002 | -
PGMT: Phosphoglucomutase | D-Glucose 1-phosphate ⇌ D-Glucose 6-phosphate | cytosol | 5.4.2.2, 5.4.2.5, 5.4.2.8 | - | -
6PHBG2: Salicin 6 phosphate glucohydrolase | Water + Salicin 6-phosphate → 2-(Hydroxymethyl)phenol + beta-D-glucose 6-phosphate | cytosol | 3.2.1.86 | 491074.3.peg.107 or 491074.3.peg.1767 or 491074.3.peg.224 or 491074.3.peg.2925 or (491074.3.peg.2943 and 491074.3.peg.2944) or 491074.3.peg.624 or 491074.3.peg.841 | -
AB6PGH: Arbutin 6-phosphate glucohydrolase | Arbutin 6-phosphate + Water → D-Glucose 6-phosphate + Hydroquinone | cytosol | 3.2.1.86 | 491074.3.peg.107 or 491074.3.peg.1767 or 491074.3.peg.224 or 491074.3.peg.2925 or (491074.3.peg.2943 and 491074.3.peg.2944) or 491074.3.peg.624 or 491074.3.peg.841 | -
AB6PGH2: Arbutin 6-phosphate glucohydrolase | Arbutin 6-phosphate + Water → beta-D-glucose 6-phosphate + Hydroquinone | cytosol | 3.2.1.86 | 491074.3.peg.107 or 491074.3.peg.1767 or 491074.3.peg.224 or 491074.3.peg.2925 or (491074.3.peg.2943 and 491074.3.peg.2944) or 491074.3.peg.624 or 491074.3.peg.841 | -
ALCD2x: alcohol dehydrogenase (ethanol) | Ethanol + Nicotinamide adenine dinucleotide ⇌ Acetaldehyde + proton + Nicotinamide adenine dinucleotide - reduced | cytosol | 1.1.1.1, 1.1.1.71 | 491074.3.peg.1946 or 491074.3.peg.252 or 491074.3.peg.454 or 491074.3.peg.790 | -
BGLA1: 6-phospho-beta-glucosidase | 6-Phospho-beta-D-glucosyl-(1,4)-D-glucose + Water → D-Glucose 6-phosphate + D-glucose | cytosol | 3.2.1.86 | 491074.3.peg.107 or 491074.3.peg.1767 or 491074.3.peg.224 or 491074.3.peg.2925 or (491074.3.peg.2943 and 491074.3.peg.2944) or 491074.3.peg.624 or 491074.3.peg.841 | -
GALM1r: aldose 1-epimerase (glucose), reversible | beta D-glucose ⇌ D-glucose | cytosol | 5.1.3.3 | 491074.3.peg.181 or 491074.3.peg.2001 | -
HEX1: Hexokinase (D-Glucose:ATP) | ATP + D-glucose → ADP + D-Glucose 6-phosphate + proton | cytosol | 2.7.1.1, 2.7.1.2 | 491074.3.peg.1043 | -
ENO: Enolase | D-Glycerate 2-phosphate ⇌ Water + Phosphoenolpyruvate | cytosol | 4.2.1.11 | 491074.3.1659_3.peg | -
PYK: Pyruvate Kinase | ADP + proton + Phosphoenolpyruvate → ATP + Pyruvate | cytosol | 2.7.1.40 | 491074.3.2092_36.peg | -
LDH_L: L-Lactate Dehydrogenase | L-lactate + Nicotinamide adenine dinucleotide ⇌ proton + Nicotinamide adenine dinucleotide - reduced + Pyruvate | cytosol | 1.1.1.27 | (491074.3.peg.1489 and 491074.3.peg.1490) or 491074.3.peg.2884 | -
PPDK: Pyruvate,phosphate dikinase. | ATP + hydrogenphosphate + Pyruvate → AMP + proton + Phosphoenolpyruvate + Diphosphate | cytosol | 2.7.9.1 | 491074.3.peg.2070 | -
FRUK: fructose-1-phosphate kinase | ATP + D-Fructose 1-phosphate → ADP + D-Fructose 1,6-bisphosphate + proton | cytosol | 2.7.1.56 | 491074.3.peg.1218 or 491074.3.peg.1241 | -
HEXb: ATPD-glucose 6-phosphotransferase | ATP + beta D-glucose → ADP + beta-D-glucose 6-phosphate + proton | cytosol | 2.7.1.1 | 491074.3.peg.1043 | -
PDHbr: pyruvate dehydrogenase (dihydrolipoamide) reversible | S-Acetyldihydrolipoamide + Coenzyme A ⇌ Acetyl-CoA + dihydrolipoamide | cytosol | 2.3.1.12 | 491074.3.peg.51 | -
PDHc: pyruvate dehydrogenase (dihydrolipoamide dehydrogenase) | dihydrolipoamide + Nicotinamide adenine dinucleotide → proton + lipoamide + Nicotinamide adenine dinucleotide - reduced | cytosol | 1.8.1.4 | 491074.3.peg.276 or 491074.3.peg.52 | -
PFK_2: Phosphofructokinase | ATP + D-Tagatose 6-phosphate → ADP + proton + D-Tagatose 1,6-biphosphate | cytosol | 2.7.1.11 | 491074.3.peg.1218 or 491074.3.peg.1241 or 491074.3.peg.2091 or 491074.3.peg.438 | -
PGM: Phosphoglycerate Mutase | D-Glycerate 2-phosphate ⇌ 3-Phospho-D-glycerate | cytosol | 5.4.2.1, 5.4.2.11, 5.4.2.12 | 491074.3.2828_33.peg | -

Genes: 491074.3.peg.107, 491074.3.peg.1767, 491074.3.peg.224, 491074.3.peg.2925, 491074.3.peg.2943, 491074.3.peg.2944, 491074.3.peg.624, 491074.3.peg.841, 491074.3.peg.1946, 491074.3.peg.252, 491074.3.peg.454, 491074.3.peg.790, 491074.3.1659_3.peg, 491074.3.545_5.peg, 491074.3.127_9.peg, 491074.3.peg.1218, 491074.3.peg.1241, 491074.3.peg.112, 491074.3.peg.181, 491074.3.peg.2001, 491074.3.peg.1043, 491074.3.peg.1489, 491074.3.peg.1490, 491074.3.peg.2884, 491074.3.peg.51, 491074.3.peg.276, 491074.3.peg.52, 491074.3.2091_22.peg, 491074.3.peg.2091, 491074.3.peg.438, 491074.3.112_27.peg, 491074.3.1661_30.peg, 491074.3.2828_33.peg, 491074.3.peg.1777, 491074.3.peg.2002, 491074.3.peg.2070, 491074.3.2092_36.peg, 491074.3.1660_45.peg